Sulfur metabolism - Campylobacter jejuni subsp. jejuni M1
KEGG pathway cjm00920
Organism: Campylobacter jejuni subsp. jejuni M1 (Prokaryotes > Bacteria > Campylobacterota > Campylobacter)
Projected from a reference pathway through KEGG orthologs, so not all of it need apply to this organism.
Class: Metabolism > Energy metabolism

Sulfur is an essential element for life and the metabolism of organic sulfur compounds plays an important role in the global sulfur cycle. Sulfur occurs in various oxidation states ranging from +6 in sulfate to -2 in sulfide (H2S). Sulfate reduction can occur in both an energy consuming assimilatory pathway and an energy producing dissimilatory pathway. The assimilatory pathway, which is found in a wide range of organisms, produces reduced sulfur compounds for the biosynthesis of S-containing amino acids and does not lead to direct excretion of sulfide. In the dissimilatory pathway, which is restricted to obligatory anaerobic bacterial and archaeal lineages, sulfate (or sulfur) is the terminal electron acceptor of the respiratory chain producing large quantities of inorganic sulfide. Both pathways start from the activation of sulfate by reaction with ATP to form adenylyl sulfate (APS). In the assimilatory pathway APS is converted to 3'-phosphoadenylyl sulfate (PAPS) and then reduced to sulfite, and sulfite is further reduced to sulfide by the assimilatory sulfite reductase. In the dissimilatory pathway APS is directly reduced to sulfite, and sulfite is further reduced to sulfide by the dissimilatory sulfite reductase. The capacity for oxidation of sulfur is quite widespread among bacteria and archaea, comprising phototrophs and chemolithoautotrophs. The SOX (sulfur-oxidation) system is a well-known sulfur oxidation pathway and is found in both photosynthetic and non-photosynthetic sulfur-oxidizing bacteria. Green sulfur bacteria and purple sulfur bacteria carry out anoxygenic photosynthesis with reduced sulfur compounds such as sulfide and elemental sulfur, as well as thiosulfate (in some species with the SOX system), as the electron donor for photoautotrophic growth. In some chemolithoautotrophic sulfur oxidizers (such as Thiobacillus denitrificans), it has been suggested that dissimilatory sulfur reduction enzymes operate in the reverse direction, forming a sulfur oxidation pathway from sulfite to APS and then to sulfate.

[Cysteine biosynthesis, serine => cysteine (module M00021, complete in this genome)]
1) L-Serine => O-Acetyl-L-serine. L-Serine + Acetyl-CoA <=> O-Acetyl-L-serine + CoA (R00586, EC 2.3.1.30). Catalysed by serine O-acetyltransferase: cysE (CJM1_0737).
2) O-Acetyl-L-serine + Hydrogen sulfide => L-Cysteine. O-Acetyl-L-serine + Hydrogen sulfide <=> L-Cysteine + Acetate (R00897, EC 2.5.1.47). Catalysed by cysteine synthase: cysM (CJM1_0877).

[Further reactions]
Sulfate <=> Adenylyl sulfate. ATP + Sulfate <=> Diphosphate + Adenylyl sulfate (R00529, EC 2.7.7.4). Catalysed by sulfate adenylyltransferase: CJM1_1546.
3'-Phosphoadenylyl sulfate => Adenylyl sulfate. 3'-Phosphoadenylyl sulfate + H2O <=> Adenylyl sulfate + Orthophosphate (R00508, EC 3.1.3.7). Catalysed by 3'(2'), 5'-bisphosphate nucleotidase: cysQ (CJM1_1624).
Dimethyl sulfoxide => Dimethyl sulfide. Dimethyl sulfide + Menaquinone + H2O <=> Dimethyl sulfoxide + Menaquinol (R09501, EC 1.8.5.3). Catalysed by anaerobic dimethyl sulfoxide reductase subunit A: dmsA (CJM1_1521); anaerobic dimethyl sulfoxide reductase subunit B: dmsB (CJM1_1522).

[Compounds on the reference map, across all species]
Acetate; Succinate; 3'-Phosphoadenylyl sulfate; Adenosine 3',5'-bisphosphate; Sulfate; L-Serine; Acetaldehyde; Sulfur; Sulfite; L-Cysteine; L-Homocysteine; Adenylyl sulfate; Taurine; L-Homoserine; Hydrogen sulfide; Thiosulfate; Methanethiol; Dimethyl sulfide; O-Acetyl-L-serine; O-Succinyl-L-homoserine; Trithionate; Tetrathionate; 2-(Methylthio)ethanesulfonate; S,S-Dimethyl-beta-propiothetin; 3-(Methylthio)propanoate; Dimethyl sulfone; Dimethyl sulfoxide; Methanesulfonic acid; Alkanesulfonate; S-Sulfanylglutathione; Polysulfide; 3-(Methylthio)propanoyl-CoA; 3-(Methylthio)acryloyl-CoA; Protein-trisulfide

[Modules complete in this genome]
Cysteine biosynthesis, serine => cysteine (M00021)

[Related pathways]
Glycine, serine and threonine metabolism; Cysteine and methionine metabolism; Methane metabolism; Other carbon fixation pathways
